Histidine metabolism in Acidaminococcus fermentans DSM 20731
Subsystem of AGORA 1.03 Acidaminococcus fermentans DSM 20731, a genome-scale metabolic model of Acidaminococcus fermentans DSM 20731. It holds 15 reactions and 17 genes.

1. ATP phosphoribosyltransferase (ATPPRT), EC 2.4.2.17
   ATP + 5-Phospho-alpha-D-ribose 1-diphosphate => Diphosphate + 1-(5-Phosphoribosyl)-ATP  (cytosol)
   Genes: 591001.3.peg.944 or 591001.3.peg.945 or 591001.3.peg.950

2. phosphoribosyl-ATP pyrophosphatase (PRATPP), EC 3.6.1.31
   Water + 1-(5-Phosphoribosyl)-ATP => proton + Diphosphate + 1-(5-Phosphoribosyl)-AMP  (cytosol)
   Genes: g.2555.peg.2036 and g.2555.peg.2036

3. phosphoribosyl-AMP cyclohydrolase (PRAMPC), EC 3.5.4.19
   Water + 1-(5-Phosphoribosyl)-AMP => 1-(5-Phosphoribosyl)-5-[(5-phosphoribosylamino)methylideneamino]imidazole-4-carboxamide  (cytosol)
   Genes: g.2555.peg.2036 and g.2555.peg.2036

4. 1-(5-phosphoribosyl)-5-[(5-phosphoribosylamino)methylideneamino)imidazole-4-carboxamide isomerase (PRMICI), EC 5.3.1.16
   1-(5-Phosphoribosyl)-5-[(5-phosphoribosylamino)methylideneamino]imidazole-4-carboxamide <=> 5-[(5-phospho-1-deoxyribulos-1-ylamino)methylideneamino]-1-(5-phosphoribosyl)imidazole-4-carboxamide  (cytosol)
   Genes: g.2555.peg.2015

5. Imidazole-glycerol-3-phosphate synthase (IG3PS), EC 2.4.2.-, 4.1.3.-, 4.3.2.
   L-glutamine + 5-[(5-phospho-1-deoxyribulos-1-ylamino)methylideneamino]-1-(5-phosphoribosyl)imidazole-4-carboxamide => 5-Amino-1-(5-Phospho-D-ribosyl)imidazole-4-carboxamide + D-erythro-1-(Imidazol-4-yl)glycerol 3-phosphate + L-glutamate(1-) + proton  (cytosol)
   Genes: 591001.3.peg.949

6. imidazoleglycerol-phosphate dehydratase (IGPDH), EC 4.2.1.19
   D-erythro-1-(Imidazol-4-yl)glycerol 3-phosphate => Water + 3-(Imidazol-4-yl)-2-oxopropyl phosphate  (cytosol)
   Genes: 591001.3.peg.948

7. Histidinol-phosphate aminotransferase (EC 2.6.1.9) (HSTPTr)
   2-Oxoglutarate + L-Histidinol phosphate <=> L-glutamate(1-) + 3-(Imidazol-4-yl)-2-oxopropyl phosphate  (cytosol)
   Genes: 591001.3.peg.947

8. histidinol-phosphatase (HISTP), EC 3.1.3.15
   Water + L-Histidinol phosphate => L-Histidinol + hydrogenphosphate  (cytosol)
   Genes: 591001.3.peg.148

9. histidinol dehydrogenase (HISTD), EC 1.1.1.23
   Water + L-Histidinol + 2 Nicotinamide adenine dinucleotide => 3 proton + L-histidine + 2 Nicotinamide adenine dinucleotide - reduced  (cytosol)
   Genes: 591001.3.peg.946 or 591001.3.peg.952

10. Histidase (HISD)
   L-histidine => Ammonium + Urocanate  (cytosol)
   Genes: g.2555.peg.1397 or g.2555.peg.1998

11. Urocanase (URCN), EC 4.2.1.49
   Water + Urocanate => 4-Imidazolone-5-propanoate  (cytosol)
   Genes: g.2555.peg.763

12. Imidazolonepropionase (IZPN), EC 3.5.2, 3.5.2.7
   4-Imidazolone-5-propanoate + Water => N-Formimidoyl-L-glutamate + proton  (cytosol)
   Genes: g.2555.peg.864

13. formimidoylglutamase (FGLU), EC 3.5.3.8
   N-Formimidoyl-L-glutamate + Water + proton => Formamide + L-glutamate(1-)  (cytosol)
   Genes: g.2555.peg.102

14. L-histidinol:NAD+ oxidoreductase (HISTDOX)
   L-Histidinol + Nicotinamide adenine dinucleotide <=> proton + L-Histidinal + Nicotinamide adenine dinucleotide - reduced  (cytosol)
   Genes: g.2555.peg.2062 or g.2555.peg.2062

15. L-histidinal:NAD+ oxidoreductase (HISTLOX)
   Water + L-Histidinal + Nicotinamide adenine dinucleotide => 2 proton + L-histidine + Nicotinamide adenine dinucleotide - reduced  (cytosol)
   Genes: g.2555.peg.2062 or g.2555.peg.2062